One subsystem of 36834.0 (lanl/friendlyNets), a genome-scale metabolic model of Clostridium celatum: 10 reactions and 8 genes.
The model file names no subsystems; reactions are grouped by the subsystem or pathway that their identifiers have in BiGG, VMH, KEGG or MetaCyc, so a group may be only a fragment of its pathway.

1. 5-methyltetrahydrofolate:NADP+ oxidoreductase, EC 1.5.1.20
   5-Methyltetrahydrofolate + NADP ⇌ 5-10-Methylenetetrahydrofolate + NADPH + H+  (cytosol)
   Genes: MCE9654248.1

2. 5,10-methylenetetrahydrofolate:NADP+ oxidoreductase, EC 1.5.1.5
   NADP + 5-10-Methylenetetrahydrofolate ⇌ 5-10-Methenyltetrahydrofolate + NADPH  (cytosol)
   Genes: MCE9654742.1

3. 5,10-Methenyltetrahydrofolate 5-hydrolase(decyclizing), EC 3.5.4.9
   H2O + 5-10-Methenyltetrahydrofolate ⇌ H+ + 10-Formyltetrahydrofolate  (cytosol)
   Genes: MCE9654742.1

4. 5-Formiminotetrahydrofolate ammonia-lyase (cyclizing), EC 4.3.1.4
   NH3 + 5-10-Methenyltetrahydrofolate → 5-Formiminotetrahydrofolate + 2 H+  (cytosol)
   Genes: MCE9654566.1

5. rxn03005, EC 2.1.2.2
   N-Formyl-GAR + 2 H+ + Tetrahydrofolate ⇌ GAR + H2O + 5-10-Methenyltetrahydrofolate  (cytosol)
   Genes: MCE9654028.1

6. S-Aminomethyldihydrolipoylprotein:(6S)-tetrahydrofolate aminomethyltransferase (ammonia-forming), EC 2.1.2.10
   H2O + 5-10-Methenyltetrahydrofolate ⇌ H+ + 5-Formyltetrahydrofolate  (cytosol)
   Genes: MCE9656337.1

7. 5-Formyltetrahydrofolate cyclo-ligase (ADP-forming), EC 6.3.3.2
   5-Formyltetrahydrofolate + ATP → ADP + Phosphate + 5-10-Methenyltetrahydrofolate  (cytosol)
   Genes: MCE9654896.1

8. Formate:tetrahydrofolate ligase (ADP-forming), EC 6.3.4.3
   ATP + Formate + Tetrahydrofolate → ADP + Phosphate + 10-Formyltetrahydrofolate  (cytosol)
   Genes: MCE9656637.1

9. 5,6,7,8-Tetrahydrofolate:NADP+ oxidoreductase, EC 1.5.1.3
   NADP + Tetrahydrofolate ⇌ NADPH + H+ + Dihydrofolate  (cytosol)
   Genes: MCE9656202.1

10. Dihydrofolate:NADP+ oxidoreductase, EC 1.5.1.3
   Dihydrofolate + NADP ⇌ Folate + NADPH + H+  (cytosol)
   Genes: MCE9656202.1

Subsystem: One carbon pool by folate